Metabolic pathways - Staphylococcus carnosus subsp. carnosus (part 2 of 6)
KEGG pathway sca01100
Organism: Staphylococcus carnosus subsp. carnosus (Prokaryotes > Bacteria > Bacilli > Staphylococcus)
The steps and any description are KEGG's general ones. This genome's genes are matched to them by orthology.

## Heme biosynthesis, bacteria, glutamyl-tRNA => coproporphyrin III => heme (module M00926, complete in this genome)
Step 7: Coproporphyrinogen III <=> Coproporphyrin III. Coproporphyrinogen III + 3 Oxygen <=> Coproporphyrin III + 3 Hydrogen peroxide (R04178, EC 1.3.3.15). Catalysed by protoporphyrinogen/coproporphyrinogen III oxidase: hemY (SCA_1406).
Step 8: Coproporphyrin III <=> Fe-coproporphyrin III. Fe-coproporphyrin III + 2 H+ <=> Coproporphyrin III + Fe2+ (R11329, EC 4.99.1.9). Catalysed by protoporphyrin/coproporphyrin ferrochelatase: hemH (SCA_1407).
Step 9: Fe-coproporphyrin III <=> Heme. Fe-coproporphyrin III + 2 Hydrogen peroxide <=> Heme + 2 CO2 + 4 H2O (R11522, EC 1.3.98.5). Catalysed by hydrogen peroxide-dependent heme synthase: SCA_0241.

## Deoxyribonucleotide biosynthesis, ADP/GDP/CDP/UDP => dATP/dGTP/dCTP/dUTP (module M00053, complete in this genome)
Step 1: ADP <=> dADP. dADP + Thioredoxin disulfide + H2O <=> Thioredoxin + ADP (R02017, EC 1.17.4.1). Catalysed by ribonucleoside-diphosphate reductase alpha chain: nrdE (SCA_0379); ribonucleoside-diphosphate reductase beta chain: nrdF (SCA_0380).
Step 2: dADP <=> dATP. ATP + dADP <=> ADP + dATP (R01137, EC 2.7.4.6). Catalysed by nucleoside-diphosphate kinase: ndk (SCA_1101).
Step 3: New starting compound: GDP <=> dGDP. dGDP + Thioredoxin disulfide + H2O <=> GDP + Thioredoxin (R02019, EC 1.17.4.1). Catalysed by ribonucleoside-diphosphate reductase alpha chain: nrdE; ribonucleoside-diphosphate reductase beta chain: nrdF.
Step 4: dGDP <=> dGTP. ATP + dGDP <=> ADP + dGTP (R01857, EC 2.7.4.6). Catalysed by nucleoside-diphosphate kinase: ndk.
Step 5: New starting compound: CDP <=> dCDP. dCDP + Thioredoxin disulfide + H2O <=> Thioredoxin + CDP (R02024, EC 1.17.4.1). Catalysed by ribonucleoside-diphosphate reductase alpha chain: nrdE; ribonucleoside-diphosphate reductase beta chain: nrdF.
Step 6: dCDP <=> dCTP. ATP + dCDP <=> ADP + dCTP (R02326, EC 2.7.4.6). Catalysed by nucleoside-diphosphate kinase: ndk.
Step 7: New starting compound: UDP <=> dUDP. dUDP + Thioredoxin disulfide + H2O <=> Thioredoxin + UDP (R02018, EC 1.17.4.1). Catalysed by ribonucleoside-diphosphate reductase alpha chain: nrdE; ribonucleoside-diphosphate reductase beta chain: nrdF.
Step 8: dUDP <=> dUTP. ATP + dUDP <=> ADP + dUTP (R02331, EC 2.7.4.6). Catalysed by nucleoside-diphosphate kinase: ndk.

## PreQ1 biosynthesis, GTP => 7-Aminomethyl-7-deazaguanine (module M00988, complete in this genome)
Step 1: GTP <=> Formamidopyrimidine nucleoside triphosphate. GTP + H2O <=> Formamidopyrimidine nucleoside triphosphate (R00428, EC 3.5.4.16). Catalysed by GTP cyclohydrolase IB: SCA_0230.
Step 2: Formamidopyrimidine nucleoside triphosphate <=> 2,5-Diaminopyrimidine nucleoside triphosphate. Formamidopyrimidine nucleoside triphosphate + H2O <=> 2,5-Diaminopyrimidine nucleoside triphosphate + Formate (R05046, EC 3.5.4.16). Catalysed by GTP cyclohydrolase IB: SCA_0230.
Step 3: 2,5-Diaminopyrimidine nucleoside triphosphate <=> 2,5-Diamino-6-(5'-triphosphoryl-3',4'-trihydroxy-2'-oxopentyl)-amino-4-oxopyrimidine (R05048, EC 3.5.4.16). Catalysed by GTP cyclohydrolase IB: SCA_0230.
Step 4: 2,5-Diamino-6-(5'-triphosphoryl-3',4'-trihydroxy-2'-oxopentyl)-amino-4-oxopyrimidine <=> 7,8-Dihydroneopterin 3'-triphosphate. 7,8-Dihydroneopterin 3'-triphosphate + H2O <=> 2,5-Diamino-6-(5'-triphosphoryl-3',4'-trihydroxy-2'-oxopentyl)-amino-4-oxopyrimidine (R04639, EC 3.5.4.16). Catalysed by GTP cyclohydrolase IB: SCA_0230.
Step 5: 7,8-Dihydroneopterin 3'-triphosphate <=> 6-Carboxy-5,6,7,8-tetrahydropterin. 7,8-Dihydroneopterin 3'-triphosphate + H2O <=> 6-Carboxy-5,6,7,8-tetrahydropterin + Acetaldehyde + Triphosphate (R09959, EC 4.1.2.50). Catalysed by 6-pyruvoyltetrahydropterin/6-carboxytetrahydropterin synthase: SCA_0359.
Step 6: 6-Carboxy-5,6,7,8-tetrahydropterin <=> 7-Carboxy-7-carbaguanine. 6-Carboxy-5,6,7,8-tetrahydropterin <=> 7-Carboxy-7-carbaguanine + Ammonia (R10002, EC 4.3.99.3). Catalysed by 7-carboxy-7-deazaguanine synthase: SCA_0358.
Step 7: 7-Carboxy-7-carbaguanine <=> 7-Cyano-7-carbaguanine. 2 ATP + Ammonia + 7-Carboxy-7-carbaguanine <=> 2 AMP + 2 Diphosphate + 7-Cyano-7-carbaguanine (R09978, EC 6.3.4.20). Catalysed by 7-cyano-7-deazaguanine synthase: SCA_0360.
Step 8: 7-Cyano-7-carbaguanine <=> 7-Aminomethyl-7-carbaguanine. 7-Aminomethyl-7-carbaguanine + 2 NADP+ <=> 7-Cyano-7-carbaguanine + 2 NADPH + 2 H+ (R07605, EC 1.7.1.13). Catalysed by 7-cyano-7-deazaguanine reductase: SCA_0376.

## Shikimate pathway, phosphoenolpyruvate + erythrose-4P => chorismate (module M00022, complete in this genome)
Step 1: Phosphoenolpyruvate + D-Erythrose 4-phosphate <=> 2-Dehydro-3-deoxy-D-arabino-heptonate 7-phosphate. Phosphoenolpyruvate + D-Erythrose 4-phosphate + H2O <=> 2-Dehydro-3-deoxy-D-arabino-heptonate 7-phosphate + Orthophosphate (R01826, EC 2.5.1.54). Catalysed by 3-deoxy-7-phosphoheptulonate synthase / chorismate mutase: aroA (SCA_1344).
Step 2: 2-Dehydro-3-deoxy-D-arabino-heptonate 7-phosphate <=> 3-Dehydroquinate. 2-Dehydro-3-deoxy-D-arabino-heptonate 7-phosphate <=> 3-Dehydroquinate + Orthophosphate (R03083, EC 4.2.3.4). Catalysed by 3-dehydroquinate synthase: aroB (SCA_1099).
Step 3: 3-Dehydroquinate <=> 3-Dehydroshikimate. 3-Dehydroquinate <=> 3-Dehydroshikimate + H2O (R03084, EC 4.2.1.10). Catalysed by 3-dehydroquinate dehydratase I: aroD (SCA_0448).
Step 4: 3-Dehydroshikimate <=> Shikimate. Shikimate + NADP+ <=> 3-Dehydroshikimate + NADPH + H+ (R02413, EC 1.1.1.25). Catalysed by shikimate dehydrogenase: aroE (SCA_1218).
Step 5: Shikimate <=> Shikimate 3-phosphate. ATP + Shikimate <=> ADP + Shikimate 3-phosphate (R02412, EC 2.7.1.71). Catalysed by shikimate kinase: aroK (SCA_1162).
Step 6: Shikimate 3-phosphate <=> 5-O-(1-Carboxyvinyl)-3-phosphoshikimate. Phosphoenolpyruvate + Shikimate 3-phosphate <=> Orthophosphate + 5-O-(1-Carboxyvinyl)-3-phosphoshikimate (R03460, EC 2.5.1.19). Catalysed by 3-phosphoshikimate 1-carboxyvinyltransferase: aroA (SCA_1098).
Step 7: 5-O-(1-Carboxyvinyl)-3-phosphoshikimate <=> Chorismate. 5-O-(1-Carboxyvinyl)-3-phosphoshikimate <=> Chorismate + Orthophosphate (R01714, EC 4.2.3.5). Catalysed by chorismate synthase: aroC (SCA_1100).

## UDP-MurNAc biosynthesis, Fru-6P => UDP-MurNAc (module M00995, complete in this genome)
Step 1: D-Fructose 6-phosphate <=> D-Glucosamine 6-phosphate. L-Glutamine + D-Fructose 6-phosphate <=> L-Glutamate + D-Glucosamine 6-phosphate (R00768, EC 2.6.1.16). Catalysed by glutamine---fructose-6-phosphate transaminase (isomerizing): glmS (SCA_1657).
Step 2: D-Glucosamine 6-phosphate <=> alpha-D-Glucosamine 1-phosphate. alpha-D-Glucosamine 1-phosphate <=> D-Glucosamine 6-phosphate (R02060, EC 5.4.2.10). Catalysed by phosphoglucosamine mutase: glmM (SCA_1663).
Step 3: alpha-D-Glucosamine 1-phosphate <=> N-Acetyl-alpha-D-glucosamine 1-phosphate. Acetyl-CoA + alpha-D-Glucosamine 1-phosphate <=> CoA + N-Acetyl-alpha-D-glucosamine 1-phosphate (R05332, EC 2.3.1.157). Catalysed by bifunctional UDP-N-acetylglucosamine pyrophosphorylase / glucosamine-1-phosphate N-acetyltransferase: gcaD (SCA_0149).
Step 4: N-Acetyl-alpha-D-glucosamine 1-phosphate <=> UDP-N-acetyl-alpha-D-glucosamine. UTP + N-Acetyl-alpha-D-glucosamine 1-phosphate <=> Diphosphate + UDP-N-acetyl-alpha-D-glucosamine (R00416, EC 2.7.7.23). Catalysed by bifunctional UDP-N-acetylglucosamine pyrophosphorylase / glucosamine-1-phosphate N-acetyltransferase: gcaD.
Step 5: UDP-N-acetyl-alpha-D-glucosamine <=> UDP-N-acetyl-3-(1-carboxyvinyl)-D-glucosamine. Phosphoenolpyruvate + UDP-N-acetyl-alpha-D-glucosamine <=> UDP-N-acetyl-3-(1-carboxyvinyl)-D-glucosamine + Orthophosphate (R00660, EC 2.5.1.7). Catalysed by UDP-N-acetylglucosamine 1-carboxyvinyltransferase: murA (SCA_1603), murA2 (SCA_1627).
Step 6: UDP-N-acetyl-3-(1-carboxyvinyl)-D-glucosamine <=> UDP-N-acetylmuramate. UDP-N-acetylmuramate + NAD+ <=> UDP-N-acetyl-3-(1-carboxyvinyl)-D-glucosamine + NADH + H+ (R03191, EC 1.3.1.98). Catalysed by UDP-N-acetylmuramate dehydrogenase: murB (SCA_0386). Alternatively: UDP-N-acetylmuramate + NADP+ <=> UDP-N-acetyl-3-(1-carboxyvinyl)-D-glucosamine + NADPH + H+ (R03192, EC 1.3.1.98). Catalysed by UDP-N-acetylmuramate dehydrogenase: murB.

## Tryptophan biosynthesis, chorismate => tryptophan (module M00023, complete in this genome)
Step 1: Chorismate <=> Anthranilate. Chorismate + Ammonia <=> Anthranilate + Pyruvate + H2O (R00985, EC 4.1.3.27). Catalysed by anthranilate synthase component I: trpE (SCA_1012); anthranilate synthase component II: trpG (SCA_1013). Alternatively: Chorismate + L-Glutamine <=> Anthranilate + Pyruvate + L-Glutamate (R00986, EC 4.1.3.27). Catalysed by anthranilate synthase component I: trpE; anthranilate synthase component II: trpG.
Step 2: Anthranilate <=> N-(5-Phospho-D-ribosyl)anthranilate. N-(5-Phospho-D-ribosyl)anthranilate + Diphosphate <=> Anthranilate + 5-Phospho-alpha-D-ribose 1-diphosphate (R01073, EC 2.4.2.18). Catalysed by anthranilate phosphoribosyltransferase: trpD (SCA_1014).
Step 3: N-(5-Phospho-D-ribosyl)anthranilate <=> 1-(2-Carboxyphenylamino)-1-deoxy-D-ribulose 5-phosphate (R03509, EC 5.3.1.24). Catalysed by phosphoribosylanthranilate isomerase: trpF (SCA_1016).
Step 4: 1-(2-Carboxyphenylamino)-1-deoxy-D-ribulose 5-phosphate <=> Indoleglycerol phosphate. 1-(2-Carboxyphenylamino)-1-deoxy-D-ribulose 5-phosphate <=> Indoleglycerol phosphate + CO2 + H2O (R03508, EC 4.1.1.48). Catalysed by indole-3-glycerol phosphate synthase: trpC (SCA_1015).
Step 5: Indoleglycerol phosphate <=> L-Tryptophan. L-Serine + Indoleglycerol phosphate <=> L-Tryptophan + D-Glyceraldehyde 3-phosphate + H2O (R02722, EC 4.2.1.20). Catalysed by tryptophan synthase alpha chain: trpA (SCA_1018); tryptophan synthase beta chain: trpB (SCA_1017).

## Threonine biosynthesis, aspartate => homoserine => threonine (module M00018, complete in this genome)
Step 1: L-Aspartate <=> 4-Phospho-L-aspartate. ATP + L-Aspartate <=> ADP + 4-Phospho-L-aspartate (R00480, EC 2.7.2.4). Catalysed by aspartate kinase: SCA_0969, lysC (SCA_1037).
Step 2: 4-Phospho-L-aspartate <=> L-Aspartate 4-semialdehyde. L-Aspartate 4-semialdehyde + Orthophosphate + NADP+ <=> 4-Phospho-L-aspartate + NADPH + H+ (R02291, EC 1.2.1.11). Catalysed by aspartate-semialdehyde dehydrogenase: asd (SCA_1038).
Step 3: L-Aspartate 4-semialdehyde <=> L-Homoserine. L-Homoserine + NAD+ <=> L-Aspartate 4-semialdehyde + NADH + H+ (R01773, EC 1.1.1.3). Catalysed by homoserine dehydrogenase: hom (SCA_0970). Alternatively: L-Homoserine + NADP+ <=> L-Aspartate 4-semialdehyde + NADPH + H+ (R01775, EC 1.1.1.3). Catalysed by homoserine dehydrogenase: hom.
Step 4: L-Homoserine <=> O-Phospho-L-homoserine. ATP + L-Homoserine <=> ADP + O-Phospho-L-homoserine (R01771, EC 2.7.1.39). Catalysed by homoserine kinase: thrB (SCA_0972).
Step 5: O-Phospho-L-homoserine <=> L-Threonine. O-Phospho-L-homoserine + H2O <=> L-Threonine + Orthophosphate (R01466, EC 4.2.3.1). Catalysed by threonine synthase: thrC (SCA_0971).

## Cysteine biosynthesis, methionine => cysteine (module M00609, complete in this genome)
Step 1: L-Methionine <=> S-Adenosyl-L-methionine. Orthophosphate + Diphosphate + S-Adenosyl-L-methionine <=> ATP + L-Methionine + H2O (R00177, EC 2.5.1.6). Catalysed by S-adenosylmethionine synthetase: metK (SCA_1389).
Step 2: S-Adenosyl-L-methionine <=> S-Adenosyl-L-homocysteine (R10404, EC 2.1.1.-). Catalysed by putative AdoMet-dependent methyltransferase: SCA_1399.
Step 3: S-Adenosyl-L-homocysteine <=> S-Ribosyl-L-homocysteine. S-Adenosyl-L-homocysteine + H2O <=> S-Ribosyl-L-homocysteine + Adenine (R00194, EC 3.2.2.9). Catalysed by adenosylhomocysteine nucleosidase: mtn (SCA_1221).
Step 4: S-Ribosyl-L-homocysteine <=> L-Homocysteine. S-Ribosyl-L-homocysteine <=> (S)-4,5-Dihydroxypentane-2,3-dione + L-Homocysteine (R01291, EC 4.4.1.21). Catalysed by S-ribosylhomocysteine lyase: luxS (SCA_1637).
Step 5: L-Homocysteine <=> L-Cystathionine. O-Acetyl-L-serine + L-Homocysteine <=> L-Cystathionine + Acetate (R10305, EC 2.5.1.134). Catalysed by cystathionine beta-synthase (O-acetyl-L-serine): cysM (SCA_0086).
Step 6: L-Cystathionine <=> L-Cysteine. L-Cystathionine + H2O <=> L-Cysteine + Ammonia + 2-Oxobutanoate (R01001, EC 4.4.1.1). Catalysed by cystathionine gamma-lyase / homocysteine desulfhydrase: metC (SCA_0087).

## Pyrimidine deoxyribonucleotide biosynthesis, UDP => dTTP (module M00938, complete in this genome)
Step 1: UDP <=> dUDP. Reaction R02018 (nrdE, nrdF), as in step 7 of module M00053.
Step 2: dUDP <=> dUTP. Reaction R02331 (ndk), as in step 8 of module M00053.
Step 3: dUTP <=> dUMP. dUTP + H2O <=> dUMP + Diphosphate (R02100, EC 3.6.1.23). Catalysed by dUTP diphosphatase: dut (SCA_0486).
Step 4: dUMP <=> dTMP. dUMP + 5,10-Methylenetetrahydrofolate <=> Dihydrofolate + dTMP (R02101, EC 2.1.1.45). Catalysed by thymidylate synthase: thyA (SCA_1071).
Step 5: dTMP <=> dTDP. ATP + dTMP <=> ADP + dTDP (R02094, EC 2.7.4.9). Catalysed by dTMP kinase: tmk (SCA_0123).
Step 6: dTDP <=> dTTP. ATP + dTDP <=> ADP + dTTP (R02093, EC 2.7.4.6). Catalysed by nucleoside-diphosphate kinase: ndk.

## Guanine ribonucleotide biosynthesis, IMP => GDP,GTP (module M00050, complete in this genome)
Step 1: IMP <=> Xanthosine 5'-phosphate. IMP + NAD+ + H2O <=> Xanthosine 5'-phosphate + NADH + H+ (R01130, EC 1.1.1.205). Catalysed by IMP dehydrogenase: guaB (SCA_0049).
Step 2: Xanthosine 5'-phosphate <=> GMP. ATP + Xanthosine 5'-phosphate + Ammonia <=> AMP + Diphosphate + GMP (R01230, EC 6.3.5.2). Catalysed by GMP synthase (glutamine-hydrolysing): guaA (SCA_0050). Alternatively: ATP + Xanthosine 5'-phosphate + L-Glutamine + H2O <=> AMP + Diphosphate + GMP + L-Glutamate (R01231, EC 6.3.5.2). Catalysed by GMP synthase (glutamine-hydrolysing): guaA.
Step 3: GMP <=> GDP. ATP + GMP <=> ADP + GDP (R00332, EC 2.7.4.8). Catalysed by guanylate kinase: gmk (SCA_0826).
Step 4: GDP <=> GTP. ATP + GDP <=> ADP + GTP (R00330, EC 2.7.4.6). Catalysed by nucleoside-diphosphate kinase: ndk.

## Pyrimidine ribonucleotide biosynthesis, UMP => UDP/UTP,CDP/CTP (module M00052, complete in this genome)
Step 1: UMP <=> UDP. ATP + UMP <=> ADP + UDP (R00158, EC 2.7.4.22). Catalysed by uridylate kinase: pyrH (SCA_0893).
Step 2: UDP <=> UTP. ATP + UDP <=> ADP + UTP (R00156, EC 2.7.4.6). Catalysed by nucleoside-diphosphate kinase: ndk.
Step 3: UTP <=> CTP. ATP + UTP + Ammonia <=> ADP + Orthophosphate + CTP (R00571, EC 6.3.4.2). Catalysed by CTP synthase: pyrG (SCA_1630). Alternatively: ATP + UTP + L-Glutamine + H2O <=> ADP + Orthophosphate + CTP + L-Glutamate (R00573, EC 6.3.4.2). Catalysed by CTP synthase: pyrG.
Step 4: CTP <=> CDP. ATP + CDP <=> ADP + CTP (R00570, EC 2.7.4.6). Catalysed by nucleoside-diphosphate kinase: ndk.

## NAD biosynthesis, aspartate => quinolinate => NAD (module M00115, complete in this genome)
Step 1: L-Aspartate <=> Iminoaspartate. L-Aspartate + Oxygen <=> Iminoaspartate + Hydrogen peroxide (R00481, EC 1.4.3.16). Catalysed by L-aspartate oxidase: nadB (SCA_1402).
Step 2: Iminoaspartate <=> Quinolinate. Quinolinate + 2 H2O + Orthophosphate <=> Iminoaspartate + Glycerone phosphate (R04292, EC 2.5.1.72). Catalysed by quinolinate synthase: nadA (SCA_1404).
Step 3: Quinolinate <=> Nicotinate D-ribonucleotide. Nicotinate D-ribonucleotide + Diphosphate + CO2 <=> Quinolinate + 5-Phospho-alpha-D-ribose 1-diphosphate (R03348, EC 2.4.2.19). Catalysed by nicotinate-nucleotide pyrophosphorylase (carboxylating): nadC (SCA_1403).
Step 4: Nicotinate D-ribonucleotide <=> Deamino-NAD+. ATP + Nicotinate D-ribonucleotide <=> Diphosphate + Deamino-NAD+ (R03005, EC 2.7.7.18). Catalysed by nicotinate-nucleotide adenylyltransferase: nad (SCA_1216).
Step 5: Deamino-NAD+ <=> NAD+. ATP + Deamino-NAD+ + Ammonia <=> AMP + Diphosphate + NAD+ (R00189, EC 6.3.1.5). Catalysed by NAD+ synthase: nadE (SCA_1485).

## Pantothenate biosynthesis, valine/L-aspartate => pantothenate (module M00119, complete in this genome)
Step 1: L-Valine <=> 3-Methyl-2-oxobutanoic acid. Reaction R01214 (ilvE), as in step 5 of module M00019.
Step 2: 3-Methyl-2-oxobutanoic acid <=> 2-Dehydropantoate. 5,10-Methylenetetrahydrofolate + 3-Methyl-2-oxobutanoic acid + H2O <=> Tetrahydrofolate + 2-Dehydropantoate (R01226, EC 2.1.2.11). Catalysed by 3-methyl-2-oxobutanoate hydroxymethyltransferase: panB (SCA_2072).
Step 3: 2-Dehydropantoate <=> (R)-Pantoate. (R)-Pantoate + NADP+ <=> 2-Dehydropantoate + NADPH + H+ (R02472, EC 1.1.1.169). Catalysed by 2-dehydropantoate 2-reductase: SCA_2071, apbA (SCA_2104), SCA_2370.
Step 4: New starting compound: L-Aspartate <=> beta-Alanine. L-Aspartate <=> beta-Alanine + CO2 (R00489, EC 4.1.1.11). Catalysed by aspartate 1-decarboxylase: panD (SCA_2074).
Step 5: (R)-Pantoate + beta-Alanine <=> Pantothenate. ATP + (R)-Pantoate + beta-Alanine <=> AMP + Diphosphate + Pantothenate (R02473, EC 6.3.2.1). Catalysed by pantoate--beta-alanine ligase: panC (SCA_2073).

## Coenzyme A biosynthesis, pantothenate => CoA (module M00120, complete in this genome)
Step 1: Pantothenate <=> D-4'-Phosphopantothenate. ATP + Pantothenate <=> ADP + D-4'-Phosphopantothenate (R03018, EC 2.7.1.33). Catalysed by type II pantothenate kinase: SCA_1634.
Step 2: D-4'-Phosphopantothenate <=> (R)-4'-Phosphopantothenoyl-L-cysteine. CTP + D-4'-Phosphopantothenate + L-Cysteine <=> CMP + Diphosphate + (R)-4'-Phosphopantothenoyl-L-cysteine (R04231, EC 6.3.2.5). Catalysed by phosphopantothenoylcysteine decarboxylase / phosphopantothenate---cysteine ligase: coaBC (SCA_0829).
Step 3: (R)-4'-Phosphopantothenoyl-L-cysteine <=> Pantetheine 4'-phosphate. (R)-4'-Phosphopantothenoyl-L-cysteine <=> Pantetheine 4'-phosphate + CO2 (R03269, EC 4.1.1.36). Catalysed by phosphopantothenoylcysteine decarboxylase / phosphopantothenate---cysteine ligase: coaBC.
Step 4: Pantetheine 4'-phosphate <=> Dephospho-CoA. ATP + Pantetheine 4'-phosphate <=> Diphosphate + Dephospho-CoA (R03035, EC 2.7.7.3). Catalysed by pantetheine-phosphate adenylyltransferase: coaD (SCA_0750).
Step 5: Dephospho-CoA <=> CoA. ATP + Dephospho-CoA <=> ADP + CoA (R00130, EC 2.7.1.24). Catalysed by dephospho-CoA kinase: coaE (SCA_1295).

## Molybdenum cofactor biosynthesis, GTP => molybdenum cofactor (module M00880, complete in this genome)
Step 1: GTP <=> (8S)-3',8-Cyclo-7,8-dihydroguanosine 5'-triphosphate. GTP + S-Adenosyl-L-methionine + Reduced acceptor <=> (8S)-3',8-Cyclo-7,8-dihydroguanosine 5'-triphosphate + 5'-Deoxyadenosine + L-Methionine + Acceptor (R09394, EC 4.1.99.22). Catalysed by GTP 3',8-cyclase: moaA (SCA_1756).
Step 2: (8S)-3',8-Cyclo-7,8-dihydroguanosine 5'-triphosphate <=> Precursor Z. (8S)-3',8-Cyclo-7,8-dihydroguanosine 5'-triphosphate + H2O <=> Precursor Z + Diphosphate (R11372, EC 4.6.1.17). Catalysed by cyclic pyranopterin monophosphate synthase: moaC (SCA_1763).
Step 3: Precursor Z <=> Molybdopterin. Precursor Z + 2 Thiocarboxy-[sulfur-carrier protein] <=> Molybdopterin + 2 Sulfur-carrier protein (R09395, EC 2.8.1.12). Catalysed by molybdopterin synthase catalytic subunit: moaE (SCA_1759).
Step 4: Molybdopterin <=> Adenylated molybdopterin. ATP + Molybdopterin <=> Diphosphate + Adenylated molybdopterin (R09726, EC 2.7.7.75). Catalysed by molybdopterin adenylyltransferase: moaB (SCA_1764).
Step 5: Adenylated molybdopterin <=> Molybdoenzyme molybdenum cofactor. Adenylated molybdopterin + Molybdate <=> Molybdoenzyme molybdenum cofactor + AMP + H2O (R09735, EC 2.10.1.1). Catalysed by molybdopterin molybdotransferase: moeA (SCA_1761).

## Adenine ribonucleotide biosynthesis, IMP => ADP,ATP (module M00049, complete in this genome)
Step 1: IMP <=> N6-(1,2-Dicarboxyethyl)-AMP. GTP + IMP + L-Aspartate <=> GDP + Orthophosphate + N6-(1,2-Dicarboxyethyl)-AMP (R01135, EC 6.3.4.4). Catalysed by adenylosuccinate synthase: purA (SCA_2459).
Step 2: N6-(1,2-Dicarboxyethyl)-AMP <=> AMP. N6-(1,2-Dicarboxyethyl)-AMP <=> Fumarate + AMP (R01083, EC 4.3.2.2). Catalysed by adenylosuccinate lyase: purB.
Step 3: AMP <=> ADP. ATP + AMP <=> 2 ADP (R00127, EC 2.7.4.3). Catalysed by adenylate kinase: adk (SCA_1714).
Step 4: ADP <=> ATP. ATP + NDP <=> ADP + Nucleoside triphosphate (R00331, EC 2.7.4.6). Catalysed by nucleoside-diphosphate kinase: ndk.

## C1-unit interconversion, prokaryotes (module M00140, complete in this genome)
Step 1: Tetrahydrofolate <=> 5,10-Methylenetetrahydrofolate. 5,10-Methylenetetrahydrofolate + Glycine + H2O <=> Tetrahydrofolate + L-Serine (R00945, EC 2.1.2.1). Catalysed by glycine hydroxymethyltransferase: glyA (SCA_1616).
Step 2: 5,10-Methylenetetrahydrofolate <=> 5,10-Methenyltetrahydrofolate. 5,10-Methylenetetrahydrofolate + NADP+ <=> 5,10-Methenyltetrahydrofolate + NADPH (R01220, EC 1.5.1.5). Catalysed by methylenetetrahydrofolate dehydrogenase (NADP+) / methenyltetrahydrofolate cyclohydrolase: folD (SCA_0685).
Step 3: 5,10-Methenyltetrahydrofolate <=> 10-Formyltetrahydrofolate. 5,10-Methenyltetrahydrofolate + H2O <=> 10-Formyltetrahydrofolate + H+ (R01655, EC 3.5.4.9). Catalysed by methylenetetrahydrofolate dehydrogenase (NADP+) / methenyltetrahydrofolate cyclohydrolase: folD.
Step 4: 10-Formyltetrahydrofolate <=> Tetrahydrofolate. Tetrahydrofolate + Formate + ATP <=> ADP + Orthophosphate + 10-Formyltetrahydrofolate (R00943, EC 6.3.4.3). Catalysed by formate--tetrahydrofolate ligase: fhs (SCA_1337).

## Formaldehyde assimilation, ribulose monophosphate pathway (module M00345, complete in this genome)
Step 1: D-Ribulose 5-phosphate + Formaldehyde <=> D-arabino-Hex-3-ulose 6-phosphate (R05338, EC 4.1.2.43). Catalysed by 3-hexulose-6-phosphate synthase: SCA_0226, SCA_0711.
Step 2: D-arabino-Hex-3-ulose 6-phosphate <=> D-Fructose 6-phosphate (R05339, EC 5.3.1.27). Catalysed by 6-phospho-3-hexuloisomerase: SCA_0225, SCA_0710.
Step 3: D-Fructose 6-phosphate <=> D-Fructose 1,6-bisphosphate. Reaction R00756 (pfk), as in step 3 of module M00001.
Step 4: D-Fructose 1,6-bisphosphate <=> D-Glyceraldehyde 3-phosphate. Reaction R01068 (fda, fbaA), as in step 4 of module M00001.

## Histidine degradation, histidine => N-formiminoglutamate => glutamate (module M00045, complete in this genome)
Step 1: L-Histidine <=> Urocanate. L-Histidine <=> Urocanate + Ammonia (R01168, EC 4.3.1.3). Catalysed by histidine ammonia-lyase: hutH (SCA_2466).
Step 2: Urocanate <=> 4-Imidazolone-5-propanoate. 4-Imidazolone-5-propanoate <=> Urocanate + H2O (R02914, EC 4.2.1.49). Catalysed by urocanate hydratase: hutU (SCA_1828).
Step 3: 4-Imidazolone-5-propanoate <=> N-Formimino-L-glutamate. 4-Imidazolone-5-propanoate + H2O <=> N-Formimino-L-glutamate (R02288, EC 3.5.2.7). Catalysed by imidazolonepropionase: hutI (SCA_1827).
Step 4: N-Formimino-L-glutamate <=> N-Formyl-L-glutamate. Reaction R02286. No gene is listed for this step.
Step 5: N-Formyl-L-glutamate <=> L-Glutamate. Reaction R00525. No gene is listed for this step.
* Alternative to steps 4-5: N-Formimino-L-glutamate <=> L-Glutamate. N-Formimino-L-glutamate + H2O <=> L-Glutamate + Formamide (R02285, EC 3.5.3.8). Catalysed by formiminoglutamase: SCA_1831.

## Assimilatory sulfate reduction, sulfate => H2S (module M00176, complete in this genome)
Step 1: Sulfate <=> Adenylyl sulfate. ATP + Sulfate <=> Diphosphate + Adenylyl sulfate (R00529, EC 2.7.7.4). Catalysed by sulfate adenylyltransferase: cysD (SCA_0063).
Step 2: Adenylyl sulfate <=> 3'-Phosphoadenylyl sulfate. ATP + Adenylyl sulfate <=> ADP + 3'-Phosphoadenylyl sulfate (R00509, EC 2.7.1.25). Catalysed by adenylylsulfate kinase: cysC (SCA_0064).
Step 3: 3'-Phosphoadenylyl sulfate <=> Sulfite. Thioredoxin + 3'-Phosphoadenylyl sulfate <=> Thioredoxin disulfide + Sulfite + Adenosine 3',5'-bisphosphate (R02021, EC 1.8.4.8). Catalysed by phosphoadenosine phosphosulfate reductase: cysH (SCA_0058).
Step 4: Sulfite <=> Hydrogen sulfide. Hydrogen sulfide + 3 NADP+ + 3 H2O <=> Sulfite + 3 NADPH + 3 H+ (R00858, EC 1.8.1.2). Catalysed by sulfite reductase (NADPH) flavoprotein alpha-component: cysJ (SCA_0059); sulfite reductase (NADPH) hemoprotein beta-component: cysI (SCA_0060).

## Glycine cleavage system (module M00621, complete in this genome)
Step 1: Glycine + Lipoylprotein <=> [Protein]-S8-aminomethyldihydrolipoyllysine + CO2 (R03425, EC 1.4.4.2). Catalysed by glycine cleavage system P protein (glycine dehydrogenase) subunit 1: gcvPA (SCA_1160); glycine cleavage system P protein (glycine dehydrogenase) subunit 2: gcvPB'' (SCA_1158), gcvPB' (SCA_1159).
Step 2: [Protein]-S8-aminomethyldihydrolipoyllysine + Tetrahydrofolate <=> Dihydrolipoylprotein + 5,10-Methylenetetrahydrofolate + Ammonia (R04125, EC 2.1.2.10). Catalysed by glycine cleavage system T protein (aminomethyltransferase): gcvT (SCA_1161).
Step 3: Dihydrolipoylprotein <=> Lipoylprotein. Dihydrolipoylprotein + NAD+ <=> Lipoylprotein + NADH + H+ (R03815, EC 1.8.1.4). Catalysed by dihydrolipoyl dehydrogenase: pdhD, bfmBC.
Step 4: From the substrate of step 2: Glycine + Tetrahydrofolate <=> Ammonia + 5,10-Methylenetetrahydrofolate. Glycine + Tetrahydrofolate + NAD+ <=> 5,10-Methylenetetrahydrofolate + Ammonia + CO2 + NADH + H+ (R01221, EC 1.4.1.27). Catalysed by glycine cleavage system P protein (glycine dehydrogenase) subunit 1: gcvPA; glycine cleavage system P protein (glycine dehydrogenase) subunit 2: gcvPB'', gcvPB'; dihydrolipoyl dehydrogenase: pdhD, bfmBC; glycine cleavage system T protein (aminomethyltransferase): gcvT; glycine cleavage system H protein: gcdH (SCA_0452).

## Galactose degradation, Leloir pathway, galactose => alpha-D-glucose-1P (module M00632, complete in this genome)
Step 1: D-Galactose <=> alpha-D-Galactose (R10619, EC 5.1.3.3). Catalysed by aldose 1-epimerase: SCA_1834.
Step 2: alpha-D-Galactose <=> alpha-D-Galactose 1-phosphate. ATP + alpha-D-Galactose <=> ADP + alpha-D-Galactose 1-phosphate (R01092, EC 2.7.1.6). Catalysed by galactokinase: galK (SCA_1771).
Step 3: alpha-D-Galactose 1-phosphate + UDP-glucose <=> UDP-alpha-D-galactose + D-Glucose 1-phosphate. UDP-glucose + alpha-D-Galactose 1-phosphate <=> D-Glucose 1-phosphate + UDP-alpha-D-galactose (R00955, EC 2.7.7.12). Catalysed by UDPglucose--hexose-1-phosphate uridylyltransferase: galT (SCA_1769).
Step 4: UDP-alpha-D-galactose <=> UDP-glucose. UDP-glucose <=> UDP-alpha-D-galactose (R00291, EC 5.1.3.2). Catalysed by UDP-glucose 4-epimerase: galE (SCA_1770), SCA_2065, SCA_2099, SCA_2158.

## Leucine biosynthesis, 2-oxoisovalerate => 2-oxoisocaproate (module M00432, complete in this genome)
Step 1: 3-Methyl-2-oxobutanoic acid + Acetyl-CoA <=> alpha-Isopropylmalate. alpha-Isopropylmalate + CoA <=> Acetyl-CoA + 3-Methyl-2-oxobutanoic acid + H2O (R01213, EC 2.3.3.13). Catalysed by 2-isopropylmalate synthase: leuA (SCA_1563).
Step 2: alpha-Isopropylmalate => (2R,3S)-3-Isopropylmalate. alpha-Isopropylmalate <=> 2-Isopropylmaleate + H2O (R03968, EC 4.2.1.33). Catalysed by 3-isopropylmalate/(R)-2-methylmalate dehydratase large subunit: leuC (SCA_1565); 3-isopropylmalate/(R)-2-methylmalate dehydratase small subunit: leuD (SCA_1566). Then: (2R,3S)-3-Isopropylmalate <=> 2-Isopropylmaleate + H2O (R04001, EC 4.2.1.33). Catalysed by 3-isopropylmalate/(R)-2-methylmalate dehydratase large subunit: leuC; 3-isopropylmalate/(R)-2-methylmalate dehydratase small subunit: leuD.
Step 3: (2R,3S)-3-Isopropylmalate <=> 4-Methyl-2-oxopentanoate. (2R,3S)-3-Isopropylmalate + NAD+ <=> (2S)-2-Isopropyl-3-oxosuccinate + NADH + H+ (R04426, EC 1.1.1.85). Catalysed by 3-isopropylmalate dehydrogenase: leuB (SCA_1564). Then: 4-Methyl-2-oxopentanoate + CO2 <=> (2S)-2-Isopropyl-3-oxosuccinate (R01652). Non-enzymatic.

## Fatty acid biosynthesis, initiation (module M00082, complete in this genome)
Step 1: Acetyl-CoA <=> Malonyl-CoA. ATP + Acetyl-CoA + HCO3- <=> ADP + Orthophosphate + Malonyl-CoA (R00742, EC 6.4.1.2). Catalysed by acetyl-CoA carboxylase, biotin carboxylase subunit: accC (SCA_1150), SCA_2039; acetyl-CoA carboxylase carboxyl transferase subunit alpha: accA (SCA_1305); acetyl-CoA carboxylase carboxyl transferase subunit beta: accD (SCA_1306); acetyl-CoA carboxylase biotin carboxyl carrier protein: accB (SCA_1151), SCA_2040.
Step 2: Malonyl-CoA <=> Malonyl-[acyl-carrier protein]. Malonyl-CoA + Acyl-carrier protein <=> CoA + Malonyl-[acyl-carrier protein] (R01626, EC 2.3.1.39). Catalysed by [acyl-carrier-protein] S-malonyltransferase: fabD (SCA_0853).
Step 3: From the substrate of step 1: Acetyl-CoA <=> Acetyl-[acyl-carrier protein]. Reaction R01624. No gene is listed for this step.
Step 4: Acetyl-[acyl-carrier protein] + Malonyl-[acyl-carrier protein] <=> Acetoacetyl-[acp]. Reaction R04355 (fab), as in step 1 of module M00083.
* Alternative to steps 3-4: Acetyl-CoA + Malonyl-[acyl-carrier protein] <=> Acetoacetyl-[acp]. Acetyl-CoA + Malonyl-[acyl-carrier protein] <=> Acetoacetyl-[acp] + CoA + CO2 (R10707, EC 2.3.1.180). Catalysed by 3-oxoacyl-[acyl-carrier-protein] synthase III: FabH (SCA_0584).

## Proline metabolism (module M00972, complete in this genome)
Step 1: L-Ornithine <=> L-Glutamate 5-semialdehyde. L-Ornithine + 2-Oxoglutarate <=> L-Glutamate 5-semialdehyde + L-Glutamate (R00667, EC 2.6.1.13). Catalysed by ornithine--oxo-acid transaminase: rocD (SCA_0565).
Step 2: L-Glutamate 5-semialdehyde <=> (S)-1-Pyrroline-5-carboxylate. L-Glutamate 5-semialdehyde <=> (S)-1-Pyrroline-5-carboxylate + H2O (R03314). Non-enzymatic.
Step 3: (S)-1-Pyrroline-5-carboxylate <=> L-Proline. L-Proline + NAD+ <=> (S)-1-Pyrroline-5-carboxylate + NADH + H+ (R01248, EC 1.5.1.2). Catalysed by pyrroline-5-carboxylate reductase: SCA_1128. Alternatively: L-Proline + NADP+ <=> (S)-1-Pyrroline-5-carboxylate + NADPH + H+ (R01251, EC 1.5.1.2). Catalysed by pyrroline-5-carboxylate reductase: SCA_1128.
Step 4: L-Proline <=> (S)-1-Pyrroline-5-carboxylate. L-Proline + Quinone <=> (S)-1-Pyrroline-5-carboxylate + Hydroquinone (R01253, EC 1.5.5.2). Catalysed by proline dehydrogenase: SCA_1371.

## Thiamine salvage pathway, HMP/HET => TMP (module M00899, complete in this genome)
Step 1: 5-(2-Hydroxyethyl)-4-methylthiazole <=> 4-Methyl-5-(2-phosphooxyethyl)thiazole. ATP + 5-(2-Hydroxyethyl)-4-methylthiazole <=> ADP + 4-Methyl-5-(2-phosphooxyethyl)thiazole (R04448, EC 2.7.1.50). Catalysed by hydroxyethylthiazole kinase: thiM (SCA_1594).
Step 2: New starting compound: 4-Amino-5-hydroxymethyl-2-methylpyrimidine <=> 4-Amino-2-methyl-5-(phosphooxymethyl)pyrimidine. ATP + 4-Amino-5-hydroxymethyl-2-methylpyrimidine <=> ADP + 4-Amino-2-methyl-5-(phosphooxymethyl)pyrimidine (R03471, EC 2.7.1.49). Catalysed by hydroxymethylpyrimidine/phosphomethylpyrimidine kinase: thiD (SCA_1595).
Step 3: 4-Amino-2-methyl-5-(phosphooxymethyl)pyrimidine <=> 4-Amino-5-hydroxymethyl-2-methylpyrimidine diphosphate. ATP + 4-Amino-2-methyl-5-(phosphooxymethyl)pyrimidine <=> ADP + 4-Amino-5-hydroxymethyl-2-methylpyrimidine diphosphate (R04509, EC 2.7.4.7). Catalysed by hydroxymethylpyrimidine/phosphomethylpyrimidine kinase: thiD.
Step 4: 4-Amino-5-hydroxymethyl-2-methylpyrimidine diphosphate + 4-Methyl-5-(2-phosphooxyethyl)thiazole <=> Thiamin monophosphate. 4-Amino-5-hydroxymethyl-2-methylpyrimidine diphosphate + 4-Methyl-5-(2-phosphooxyethyl)thiazole <=> Diphosphate + Thiamin monophosphate (R03223, EC 2.5.1.3). Catalysed by thiamine-phosphate pyrophosphorylase: thiE (SCA_1593).

## C10-C20 isoprenoid biosynthesis, bacteria (module M00364, complete in this genome)
Step 1: Dimethylallyl diphosphate + Isopentenyl diphosphate <=> Geranyl diphosphate. Dimethylallyl diphosphate + Isopentenyl diphosphate <=> Diphosphate + Geranyl diphosphate (R01658, EC 2.5.1.1). Catalysed by geranylgeranyl diphosphate synthase, type II: SCA_1145.
Step 2: Geranyl diphosphate + Isopentenyl diphosphate <=> trans,trans-Farnesyl diphosphate. Geranyl diphosphate + Isopentenyl diphosphate <=> Diphosphate + trans,trans-Farnesyl diphosphate (R02003, EC 2.5.1.10). Catalysed by geranylgeranyl diphosphate synthase, type II: SCA_1145.
Step 3: trans,trans-Farnesyl diphosphate + Isopentenyl diphosphate <=> Geranylgeranyl diphosphate. trans,trans-Farnesyl diphosphate + Isopentenyl diphosphate <=> Diphosphate + Geranylgeranyl diphosphate (R02061, EC 2.5.1.29). Catalysed by geranylgeranyl diphosphate synthase, type II: SCA_1145.

## UDP-Glc biosynthesis, Glc => UDP-Glc (module M00549, complete in this genome)
Step 1: alpha-D-Glucose <=> alpha-D-Glucose 6-phosphate. Reaction R01786 (glcA), as in step 1 of module M00001.
Step 2: alpha-D-Glucose 6-phosphate <=> D-Glucose 1-phosphate. D-Glucose 1-phosphate <=> alpha-D-Glucose 6-phosphate (R00959, EC 5.4.2.2). Catalysed by phosphoglucomutase: SCA_0664.
Step 3: D-Glucose 1-phosphate <=> UDP-glucose. UTP + D-Glucose 1-phosphate <=> Diphosphate + UDP-glucose (R00289, EC 2.7.7.9). Catalysed by UTP--glucose-1-phosphate uridylyltransferase: gtaB (SCA_2025), SCA_2179, SCA_2180.

## Betaine biosynthesis, choline => betaine (module M00555, complete in this genome)
Step 1: Choline <=> Betaine aldehyde. Choline + Acceptor <=> Betaine aldehyde + Reduced acceptor (R01025, EC 1.1.99.1). Catalysed by choline dehydrogenase: cudB (SCA_2162).
Step 2: Betaine aldehyde <=> Betaine. Betaine aldehyde + NAD+ + H2O <=> Betaine + NADH + 2 H+ (R02565, EC 1.2.1.8). Catalysed by betaine-aldehyde dehydrogenase: cudA (SCA_2163). Alternatively: Betaine aldehyde + NADP+ + H2O <=> Betaine + NADPH + 2 H+ (R02566, EC 1.2.1.8). Catalysed by betaine-aldehyde dehydrogenase: cudA.
